Alanine, aspartate and glutamate metabolism in Desulfomonile tiedjei DSM 6799
Subsystem of KBase model GCF_000266945.1, a genome-scale metabolic model of Desulfomonile tiedjei DSM 6799. It holds 17 reactions and 31 genes.
The model file names no subsystems; reactions are grouped by the subsystem or pathway that their identifiers have in BiGG, VMH, KEGG or MetaCyc, so a group may be only a fragment of its pathway.

reaction | equation | compartment | EC | gene rule | PMID
rxn00262_c0: L-Aspartic acid:oxygen oxidoreductase (deaminating) | H2O + O2 + L-Aspartate => NH3 + H2O2 + Oxaloacetate | cytosol | 1.4.3.16, 1.4.3.2 | DESTI_RS22390 and DESTI_RS16190 | -
rxn00260_c0: L-Aspartate:2-oxoglutarate aminotransferase | 2-Oxoglutarate + L-Aspartate <=> L-Glutamate + Oxaloacetate | cytosol | 2.6.1.1 | DESTI_RS08460 and DESTI_RS18050 and DESTI_RS06080 and DESTI_RS19210 and DESTI_RS15180 | -
rxn00555_c0: L-glutamine:D-fructose-6-phosphate isomerase (deaminating) | L-Glutamine + D-fructose-6-phosphate <=> L-Glutamate + D-Glucosamine phosphate | cytosol | 2.6.1.16 | DESTI_RS22930 | -
rxn00503_c0: (S)-1-pyrroline-5-carboxylate:NAD+ oxidoreductase | 2 H2O + NAD + 1-Pyrroline-5-carboxylate <=> NADH + L-Glutamate + H+ | cytosol | 1.5.1.12 | DESTI_RS06510 | -
rxn00182_c0: L-Glutamate:NAD+ oxidoreductase (deaminating) | H2O + NAD + L-Glutamate <=> NADH + NH3 + 2-Oxoglutarate + H+ | cytosol | 1.4.1.2, 1.4.1.3, 1.4.1.4 | DESTI_RS20365 | -
rxn01204_c0: 4-Aminobutanoate:2-oxoglutarate aminotransferase | 2-Oxoglutarate + GABA <=> L-Glutamate + 4-Oxobutanoate | cytosol | 2.6.1.19 | DESTI_RS10645 | -
rxn00187_c0: L-Glutamate:ammonia ligase (ADP-forming) | ATP + NH3 + L-Glutamate => ADP + Phosphate + L-Glutamine + H+ | cytosol | 6.3.1.2 | DESTI_RS17945 | -
rxn00416_c0: L-aspartate:L-glutamine amido-ligase (AMP-forming) | H2O + ATP + L-Aspartate + L-Glutamine => PPi + AMP + L-Glutamate + 2 H+ + L-Asparagine | cytosol | 6.3.5.4 | DESTI_RS17970 and DESTI_RS04645 and DESTI_RS08010 and DESTI_RS13980 | -
rxn00184_c0: L-Glutamate:NADP+ oxidoreductase (deaminating) | H2O + NADP + L-Glutamate <=> NADPH + NH3 + 2-Oxoglutarate + H+ | cytosol | 1.4.1.3, 1.4.1.4 | DESTI_RS20365 | -
rxn00085_c0: L-Glutamate:NADP+ oxidoreductase (transaminating) | NADP + 2 L-Glutamate <=> NADPH + 2-Oxoglutarate + L-Glutamine + H+ | cytosol | 1.4.1.13 | DESTI_RS18695 and DESTI_RS14575 and DESTI_RS13125 and DESTI_RS12155 and DESTI_RS14670 and DESTI_RS14665 and DESTI_RS03235 and DESTI_RS20820 | -
rxn00189_c0: L-Glutamine amidohydrolase | H2O + L-Glutamine => NH3 + L-Glutamate | cytosol | 3.5.1.2, 3.5.1.38, 6.3.5.4 | DESTI_RS17955 | -
rxn00340_c0: L-Aspartate:ammonia ligase (AMP-forming) | ATP + NH3 + L-Aspartate => PPi + AMP + 2 H+ + L-Asparagine | cytosol | 6.3.1.1, 6.3.5.4 | DESTI_RS21515 | -
rxn00272_c0: L-Alanine:glyoxylate aminotransferase | L-Alanine + Glyoxalate <=> Pyruvate + Glycine | cytosol | 2.6.1.44 | DESTI_RS06580 | -
rxn00278_c0: L-Alanine:NAD+ oxidoreductase (deaminating) | H2O + NAD + L-Alanine <=> NADH + NH3 + Pyruvate + H+ | cytosol | 1.4.1.1 | DESTI_RS05415 | -
rxn01434_c0: L-Citrulline:L-aspartate ligase (AMP-forming) | ATP + L-Aspartate + Citrulline <=> PPi + AMP + 2 H+ + L-Argininosuccinate | cytosol | 6.3.4.5 | DESTI_RS15335 | -
rxn00802_c0: 2-(Nomega-L-arginino)succinate arginine-lyase (fumarate-forming) | L-Argininosuccinate <=> L-Arginine + Fumarate | cytosol | 4.3.2.1 | DESTI_RS15330 | -
rxn00347_c0: L-Aspartate ammonia-lyase | L-Aspartate <=> NH3 + Fumarate | cytosol | 3.5.1.38, 4.3.1.1 | DESTI_RS25570 | -